1574624.5 (emmamglass/ProbioticsAndWomensHealth): Fatty acid biosynthesis
Organism: Cutibacterium namnetense
40 reactions and 19 genes.
The model file names no subsystems; reactions are grouped by the subsystem or pathway that their identifiers have in BiGG, VMH, KEGG or MetaCyc, so a group may be only a fragment of its pathway.
Gene identifiers with a prefix, such as pbv:AR543_00465, appear to be sequence matches in KEGG and can belong to other species.

1. (3R)-3-Hydroxypalmitoyl-[acyl-carrier-protein]:NADP+ oxidoreductase (rxn31257_c), EC 1.1.1.100, 2.3.1.85, 2.3.1.86
   R-3-hydroxypalmitoyl-acyl-carrierprotein- + NADP + 2 H+ <-> NADPH + 3-oxohexadecanoyl-acp  (cytosol)
   Genes: pbv:AR543_00465 or mva:Mvan_4643 or rain:Rai3103_16525 or caw:Q783_09600 or pac:PPA1815 or scc:Spico_1573 or pav:TIA2EST22_11325

2. 3-oxoacyl-[acyl-carrier-protein] synthase (rxn31276_c), EC 2.3.1.179, 2.3.1.180, 2.3.1.41
   Myristoyl-ACP + Malonyl-acyl-carrierprotein- <-> 3-oxohexadecanoyl-acp + CO2 + ACP  (cytosol)
   Genes: pav:TIA2EST22_11350 or pad:TIIST44_09735

3. 3-oxo-hexanoyl-[acyl-carrier protein] synthase (rxn38482_c), EC 2.3.1.179, 2.3.1.180, 2.3.1.41
   Butyryl-ACP + Malonyl-acyl-carrierprotein- <-> 3-Oxohexanoyl-[acp] + ACP + CO2  (cytosol)
   Genes: pav:TIA2EST22_11350 or pad:TIIST44_09735

4. 3-Hydroxyhexanoyl-[Acyl-Carrier Protein] Reductase (rxn38484_c), EC 1.1.1.100, 2.3.1.85, 2.3.1.86
   D-3-Hydroxyhexanoyl-[acp] + NADP <-> NADPH + 3-Oxohexanoyl-[acp]  (cytosol)
   Genes: pbv:AR543_00465 or mva:Mvan_4643 or rain:Rai3103_16525 or caw:Q783_09600 or pac:PPA1815 or scc:Spico_1573 or pav:TIA2EST22_11325

5. 3-oxo-decanoyl-[acyl-carrier protein] synthase (rxn38486_c), EC 2.3.1.179, 2.3.1.180, 2.3.1.41
   Octanoyl-ACP + Malonyl-acyl-carrierprotein- <-> 3-oxodecanoyl-acp + CO2 + ACP  (cytosol)
   Genes: pav:TIA2EST22_11350 or pad:TIIST44_09735

6. (3R)-3-Hydroxydecanoyl-[acyl-carrier-protein]:NADP+ oxidoreductase (rxn31255_c), EC 1.1.1.100, 2.3.1.85, 2.3.1.86
   (R)-3-Hydroxydecanoyl-[acyl-carrier protein] + NADP <-> NADPH + H+ + 3-oxodecanoyl-acp  (cytosol)
   Genes: pbv:AR543_00465 or mva:Mvan_4643 or rain:Rai3103_16525 or caw:Q783_09600 or pac:PPA1815 or scc:Spico_1573 or pav:TIA2EST22_11325

7. Beta-Ketoacyl-Acp Synthetase (rxn38490_c), EC 2.3.1.179, 2.3.1.180, 2.3.1.41
   Dodecanoyl-ACP + Malonyl-acyl-carrierprotein- <-> 3-oxotetradecanoyl-acp + CO2 + ACP  (cytosol)
   Genes: pav:TIA2EST22_11350 or pad:TIIST44_09735

8. 3-Oxo-Meristoyl-[Acyl-Carrier Protein] Reductase (rxn38492_c), EC 1.1.1.100, 2.3.1.85, 2.3.1.86
   HMA + NADP <-> NADPH + 3-oxotetradecanoyl-acp  (cytosol)
   Genes: pbv:AR543_00465 or mva:Mvan_4643 or rain:Rai3103_16525 or caw:Q783_09600 or pac:PPA1815 or scc:Spico_1573 or pav:TIA2EST22_11325

9. 3-oxo-octanoyl-[acyl-carrier protein] synthase (rxn38485_c), EC 2.3.1.179, 2.3.1.180, 2.3.1.41
   Hexanoyl-ACP + H+ + Malonyl-acyl-carrierprotein- <-> 3-oxooctanoyl-acp + CO2 + ACP  (cytosol)
   Genes: pav:TIA2EST22_11350 or pad:TIIST44_09735

10. (3R)-3-Hydroxyoctanoyl-[acyl-carrier-protein]:NADP+ oxidoreductase (rxn31256_c), EC 1.1.1.100, 2.3.1.85, 2.3.1.86
   (R)-3-Hydroxyoctanoyl-[acyl-carrier protein] + NADP <-> NADPH + H+ + 3-oxooctanoyl-acp  (cytosol)
   Genes: pbv:AR543_00465 or mva:Mvan_4643 or rain:Rai3103_16525 or caw:Q783_09600 or pac:PPA1815 or scc:Spico_1573 or pav:TIA2EST22_11325

11. Acetoacetyl-[Acyl-Carrier Protein] Synthase (rxn37965_c), EC 2.3.1.179, 2.3.1.180, 2.3.1.41
   Acetyl-ACP + Malonyl-acyl-carrierprotein- <-> Acetoacetyl-ACP + CO2 + ACP  (cytosol)
   Genes: pav:TIA2EST22_11350 or pad:TIIST44_09735

12. (3R)-3-Hydroxybutanoyl-[acyl-carrier protein]:NADP+ oxidoreductase (rxn31254_c), EC 1.1.1.100, 2.3.1.85, 2.3.1.86
   (R)-3-Hydroxybutanoyl-[acyl-carrier protein] + NADP <-> NADPH + Acetoacetyl-ACP  (cytosol)
   Genes: pbv:AR543_00465 or mva:Mvan_4643 or rain:Rai3103_16525 or caw:Q783_09600 or pac:PPA1815 or scc:Spico_1573 or pav:TIA2EST22_11325

13. 3-oxo-dodecanoyl-[acyl-carrier protein] synthase (rxn38487_c), EC 2.3.1.179, 2.3.1.180, 2.3.1.41
   Decanoyl-ACP + Malonyl-acyl-carrierprotein- <-> 3-oxododecanoyl-acp + CO2 + ACP  (cytosol)
   Genes: pav:TIA2EST22_11350 or pad:TIIST44_09735

14. 3-Oxo-Dodecanoyl-[Acyl-Carrier Protein] Reductase (rxn38489_c), EC 1.1.1.100, 2.3.1.85, 2.3.1.86
   D-3-Hydroxydodecanoyl-[acp] + NADP <-> NADPH + 3-oxododecanoyl-acp  (cytosol)
   Genes: pbv:AR543_00465 or mva:Mvan_4643 or rain:Rai3103_16525 or caw:Q783_09600 or pac:PPA1815 or scc:Spico_1573 or pav:TIA2EST22_11325

15. 3-Oxoacyl-[Acyl-Carrier-Protein] Synthase Homolog (rxn30096_c), EC 2.3.1.-, 2.3.1.179, 2.3.1.41
   hexadecanoyl-acp + H+ + Malonyl-acyl-carrierprotein- <-> 3-Oxostearoyl-[acp] + CO2 + ACP  (cytosol)
   Genes: pav:TIA2EST22_11350 or pad:TIIST44_09735

16. FabD (rxn30156_c), EC 2.3.1.39, 2.3.1.85, 2.3.1.86
   H+ + Malonyl-CoA + ACP <-> CoA + Malonyl-acyl-carrierprotein-  (cytosol)
   Genes: pak:HMPREF0675_4044 or pav:TIA2EST22_11290

17. acetyl-CoA:[acyl-carrier-protein] S-acetyltransferase (rxn05349_c), EC 2.3.1.179, 2.3.1.180, 2.3.1.38
   Acetyl-CoA + ACP <-> CoA + Acetyl-ACP  (cytosol)

18. Acyl-Coenzyme A Ligase (rxn37337_c), EC 6.2.1.3
   Palmitate + ATP + CoA -> Palmitoyl-CoA + PPi + AMP + H+  (cytosol)
   Genes: pad:TIIST44_00970 or pac:PPA2234 or pac:PPA1724 or vgo:GJW-30_1_00992

19. ACCOACr (rxn38011_c), EC 6.4.1.2
   ATP + Acetyl-CoA + H2CO3 -> ADP + Phosphate + H+ + Malonyl-CoA  (cytosol)
   Genes: prv:G7070_13025 or pak:HMPREF0675_4772

20. Fatty-Acid Synthase (rxn31323_c), EC 2.3.1.85, 2.3.1.86, 4.2.1.58
   (R)-3-Hydroxyoctanoyl-[acyl-carrier protein] <-> (2E)-Octenoyl-[acp] + H2O  (cytosol)
   Genes: pav:TIA2EST22_11335

21. Enoyl-[Acyl-Carrier-Protein] Reductase (Nadph) (N-C8:0) (rxn34718_c), EC 1.3.1.10, 1.3.1.39, 2.3.1.85
   NADPH + H+ + (2E)-Octenoyl-[acp] <-> NADP + Octanoyl-ACP  (cytosol)
   Genes: aab:A4R43_12615

22. Trans Oct-2-Enoyl-[Acp] Reductase (rxn25746_c), EC 1.3.1.9, 2.3.1.86
   NAD + Octanoyl-ACP <-> NADH + H+ + (2E)-Octenoyl-[acp]  (cytosol)
   Genes: aab:A4R43_12615

23. Fatty-Acid Synthase (rxn31322_c), EC 2.3.1.85, 2.3.1.86, 4.2.1.58
   D-3-Hydroxyhexanoyl-[acp] <-> (2E)-Hexenoyl-[acp] + H2O  (cytosol)
   Genes: pav:TIA2EST22_11335

24. Enoyl-[Acyl-Carrier-Protein] Reductase (Nadph) (N-C6:0) (rxn34717_c), EC 1.3.1.10, 1.3.1.39, 2.3.1.85
   NADPH + H+ + (2E)-Hexenoyl-[acp] <-> NADP + Hexanoyl-ACP  (cytosol)
   Genes: aab:A4R43_12615

25. Trans Hex-2-Enoyl-[Acp]-Reductase (rxn25745_c), EC 1.3.1.9, 2.3.1.86
   NAD + Hexanoyl-ACP <-> NADH + H+ + (2E)-Hexenoyl-[acp]  (cytosol)
   Genes: aab:A4R43_12615

26. Fatty-Acid Synthase (rxn31324_c), EC 2.3.1.85, 2.3.1.86, 4.2.1.58
   (R)-3-Hydroxydecanoyl-[acyl-carrier protein] <-> (2E)-Decenoyl-[acp] + H2O + H+  (cytosol)
   Genes: pav:TIA2EST22_11335

27. 2enoyl-acp reductase (c10:0) (rxn31272_c), EC 1.3.1.9, 2.3.1.86
   NAD + Decanoyl-ACP <-> NADH + 2 H+ + (2E)-Decenoyl-[acp]  (cytosol)
   Genes: aab:A4R43_12615

28. Enoyl-[Acyl-Carrier-Protein] Reductase (Nadph) (N-C10:0) (rxn34709_c), EC 1.3.1.10, 2.3.1.85
   NADPH + 2 H+ + (2E)-Decenoyl-[acp] <-> NADP + Decanoyl-ACP  (cytosol)
   Genes: aab:A4R43_12615

29. Crotonoyl-[Acyl-Carrier-Protein] Hydratase (rxn31321_c), EC 4.2.1.58
   (R)-3-Hydroxybutanoyl-[acyl-carrier protein] <-> But-2-enoyl-[acyl-carrier protein] + H2O  (cytosol)
   Genes: pav:TIA2EST22_11335

30. 2enoyl-acp reductase (c4:0) (rxn31253_c), EC 1.3.1.9, 2.3.1.86
   NAD + Butyryl-ACP <-> NADH + 2 H+ + But-2-enoyl-[acyl-carrier protein]  (cytosol)
   Genes: aab:A4R43_12615

31. Enoyl-[Acyl-Carrier-Protein] Reductase (Nadph) (N-C4:0) (rxn34716_c), EC 1.3.1.10
   NADPH + 2 H+ + But-2-enoyl-[acyl-carrier protein] <-> NADP + Butyryl-ACP  (cytosol)
   Genes: aab:A4R43_12615

32. Fatty-Acid Synthase (rxn31325_c), EC 2.3.1.85, 2.3.1.86, 4.2.1.58
   D-3-Hydroxydodecanoyl-[acp] <-> (2E)-Dodecenoyl-[acp] + H2O  (cytosol)
   Genes: pav:TIA2EST22_11335

33. Trans Dodec-2-Enoyl-[Acp] Reductase (rxn25749_c), EC 1.3.1.9, 2.3.1.86
   NAD + Dodecanoyl-ACP <-> NADH + 2 H+ + (2E)-Dodecenoyl-[acp]  (cytosol)
   Genes: aab:A4R43_12615

34. Enoyl-[Acyl-Carrier-Protein] Reductase (Nadph) (N-C12:0) (rxn34710_c), EC 1.3.1.10, 1.3.1.39, 2.3.1.85
   NADPH + 2 H+ + (2E)-Dodecenoyl-[acp] <-> NADP + Dodecanoyl-ACP  (cytosol)
   Genes: aab:A4R43_12615

35. Fatty-Acid Synthase (rxn31326_c), EC 2.3.1.85, 2.3.1.86, 4.2.1.59
   HMA <-> (2E)-Tetradecenoyl-[acp] + H2O  (cytosol)
   Genes: pav:TIA2EST22_11335

36. C-acyltransferase(decarboxylating, oxoacyl- and enoyl-reducing) (rxn31275_c), EC 1.3.1.9, 2.3.1.86
   NAD + Myristoyl-ACP <-> NADH + 2 H+ + (2E)-Tetradecenoyl-[acp]  (cytosol)
   Genes: aab:A4R43_12615

37. C-acyltransferase(decarboxylating, oxoacyl- and enoyl-reducing and (rxn30116_c), EC 1.3.1.10, 2.3.1.85
   NADP + Myristoyl-ACP <-> NADPH + 2 H+ + (2E)-Tetradecenoyl-[acp]  (cytosol)
   Genes: aab:A4R43_12615

38. Fatty-Acid Synthase (rxn31327_c), EC 2.3.1.85, 2.3.1.86, 4.2.1.61
   2 H+ + R-3-hydroxypalmitoyl-acyl-carrierprotein- <-> (2E)-Hexadecenoyl-[acp] + H2O  (cytosol)
   Genes: pav:TIA2EST22_11335

39. Hexadecanoyl-[Acyl-Carrier Protein:Malonyl-Coa (rxn31887_c), EC 1.3.1.10, 2.3.1.85
   NADPH + H+ + (2E)-Hexadecenoyl-[acp] <-> NADP + hexadecanoyl-acp  (cytosol)
   Genes: aab:A4R43_12615

40. 2enoyl-acp reductase (c16:0) (rxn31277_c), EC 1.3.1.9, 2.3.1.86
   NAD + hexadecanoyl-acp <-> NADH + H+ + (2E)-Hexadecenoyl-[acp]  (cytosol)
   Genes: aab:A4R43_12615

Genes: pav:TIA2EST22_11350, pad:TIIST44_09735, pbv:AR543_00465, mva:Mvan_4643, rain:Rai3103_16525, caw:Q783_09600, pac:PPA1815, scc:Spico_1573, pav:TIA2EST22_11325, pak:HMPREF0675_4044, pav:TIA2EST22_11290, pad:TIIST44_00970, pac:PPA2234, pac:PPA1724, vgo:GJW-30_1_00992, prv:G7070_13025, pak:HMPREF0675_4772, pav:TIA2EST22_11335, aab:A4R43_12615